A KEGG organism pathway
Organism: Staphylococcus sp. NRL 16/872 (Prokaryotes > Bacteria > Bacilli > Staphylococcus)
The steps and any description are KEGG's general ones. This genome's genes are matched to them by orthology.
Only part of this genome's gene assignments is listed here.

## Reaction sequence 1
Step 1: L-Serine => O-Acetyl-L-serine. L-Serine + Acetyl-CoA <=> O-Acetyl-L-serine + CoA (R00586, EC 2.3.1.30). Catalysed by serine O-acetyltransferase: cysE (MT340_011380).
Step 2: O-Acetyl-L-serine + Hydrogen sulfide => L-Cysteine. O-Acetyl-L-serine + Hydrogen sulfide <=> L-Cysteine + Acetate (R00897, EC 2.5.1.47). Catalysed by cysteine synthase: cysK (MT340_011550).

## Further reactions
Sulfate <=> Adenylyl sulfate. ATP + Sulfate <=> Diphosphate + Adenylyl sulfate (R00529, EC 2.7.7.4). Catalysed by sulfate adenylyltransferase: sat (MT340_001625).
Sulfite <=> Hydrogen sulfide. Hydrogen sulfide + 3 NADP+ + 3 H2O <=> Sulfite + 3 NADPH + 3 H+ (R00858, EC 1.8.1.2). Catalysed by sulfite reductase (NADPH) hemoprotein beta-component: cysI (MT340_001605).

This pathway is Sulfur metabolism - Staphylococcus sp. NRL 16/872.
KEGG pathway staz00920
Class: Metabolism > Energy metabolism

Sulfur is an essential element for life and the metabolism of organic sulfur compounds plays an important role in the global sulfur cycle. Sulfur occurs in various oxidation states ranging from +6 in sulfate to -2 in sulfide (H2S). Sulfate reduction can occur in both an energy consuming assimilatory pathway and an energy producing dissimilatory pathway. The assimilatory pathway, which is found in a wide range of organisms, produces reduced sulfur compounds for the biosynthesis of S-containing amino acids and does not lead to direct excretion of sulfide. In the dissimilatory pathway, which is restricted to obligatory anaerobic bacterial and archaeal lineages, sulfate (or sulfur) is the terminal electron acceptor of the respiratory chain producing large quantities of inorganic sulfide. Both pathways start from the activation of sulfate by reaction with ATP to form adenylyl sulfate (APS). In the assimilatory pathway APS is converted to 3'-phosphoadenylyl sulfate (PAPS) and then reduced to sulfite, and sulfite is further reduced to sulfide by the assimilatory sulfite reductase. In the dissimilatory pathway APS is directly reduced to sulfite, and sulfite is further reduced to sulfide by the dissimilatory sulfite reductase. The capacity for oxidation of sulfur is quite widespread among bacteria and archaea, comprising phototrophs and chemolithoautotrophs. The SOX (sulfur-oxidation) system is a well-known sulfur oxidation pathway and is found in both photosynthetic and non-photosynthetic sulfur-oxidizing bacteria. Green sulfur bacteria and purple sulfur bacteria carry out anoxygenic photosynthesis with reduced sulfur compounds such as sulfide and elemental sulfur, as well as thiosulfate (in some species with the SOX system), as the electron donor for photoautotrophic growth. In some chemolithoautotrophic sulfur oxidizers (such as Thiobacillus denitrificans), it has been suggested that dissimilatory sulfur reduction enzymes operate in the reverse direction, forming a sulfur oxidation pathway from sulfite to APS and then to sulfate.

## Modules complete in this genome
Cysteine biosynthesis, serine => cysteine (M00021)
